Glycerolipid metabolism in Lactiplantibacillus plantarum
Subsystem of Lactobacillus plantarum strain Nizo2257 (Tjmoutinho/Lactobacillus), a genome-scale metabolic model of Lactiplantibacillus plantarum. It holds 4 reactions and 9 genes.
The model file names no subsystems; reactions are grouped by the subsystem or pathway that their identifiers have in BiGG, VMH, KEGG or MetaCyc, so a group may be only a fragment of its pathway.

1. ATP:glycerol 3-phosphotransferase, EC 2.7.1.30
   ATP + Glycerol <-> ADP + H+ + Glycerol-3-phosphate  (cytosol)
   Genes: 1590_._232_._peg_._1135 or 1590_._232_._peg_._2102

2. Glycerol:NAD+ oxidoreductase, EC 1.1.1.-, 1.1.1.1, 1.1.1.21
   NAD + Glycerol <-> NADH + H+ + D-Glyceraldehyde  (cytosol)
   Genes: 1590_._232_._peg_._1264 or 1590_._232_._peg_._1309 or 1590_._232_._peg_._1553 or 1590_._232_._peg_._1681 or 1590_._232_._peg_._2628

3. D-Glyceraldehyde:NAD+ oxidoreductase, EC 1.2.1.3
   H2O + NAD + D-Glyceraldehyde -> NADH + 2 H+ + Glycerate  (cytosol)
   Genes: 1590_._232_._peg_._2537

4. propane-1,3-diol:NAD+ 1-oxidoreductase, EC 1.1.1.202
   NAD + 1,3-Propanediol <-> NADH + H+ + 3-Hydroxypropanal  (cytosol)
   Genes: 1590_._232_._peg_._1310 or 1590_._232_._peg_._1310

Genes: 1590_._232_._peg_._1135, 1590_._232_._peg_._2102, 1590_._232_._peg_._1264, 1590_._232_._peg_._1309, 1590_._232_._peg_._1553, 1590_._232_._peg_._1681, 1590_._232_._peg_._2628, 1590_._232_._peg_._1310, 1590_._232_._peg_._2537